Pentose phosphate pathway in Enterococcus faecium VAN 327
Subsystem of AGORA2 Enterococcus faecium VAN 327, a genome-scale metabolic model of Enterococcus faecium VAN 327, version 2.01. It holds 24 reactions and 23 genes.

1. Deoxyribokinase (DRBK), EC 2.7.1.15
   ATP + 2-deoxy-D-ribose → 2-deoxy-D-ribose 5-phosphate(2-) + ADP + H+  (cytosol)
   Genes: WQ1_RS05395

2. 2-Deoxy-D-ribose-5-phosphate acetaldehyde-lyase (DRPAr), EC 4.1.2.4
   2-deoxy-D-ribose 5-phosphate(2-) ⇌ Acetaldehyde + Glyceraldehyde 3-phosphate  (cytosol)
   Genes: WQ1_RS03670

3. 2-dehydro-3-deoxy-D-gluconate-6-phosphate (EDA_R), EC 4.1.2.14
   2-Dehydro-3-deoxy-D-gluconate 6-phosphate ⇌ Glyceraldehyde 3-phosphate + Pyruvate  (cytosol)
   Genes: 1169279.3.253_1.peg

4. Transaldolase (TALA), EC 2.2.1.2
   Glyceraldehyde 3-phosphate + Sedoheptulose 7-phosphate ⇌ D-Erythrose 4-phosphate + D-Fructose 6-phosphate  (cytosol)
   Genes: 1169279.3.1413_41.peg

5. Sedoheptulose 1,7-bisphosphate D-glyceraldehyde-3-phosphate-lyase (FBA3), EC 4.1.2.13
   Sedoheptulose 1,7-bisphosphate ⇌ Dihydroxyacetone phosphate + D-Erythrose 4-phosphate  (cytosol)
   Genes: WQ1_RS04985 or WQ1_RS16435

6. Transketolase (TKT2), EC 2.2.1.1
   D-Erythrose 4-phosphate + D-xylulose 5-phosphate(2-) ⇌ D-Fructose 6-phosphate + Glyceraldehyde 3-phosphate  (cytosol)
   Genes: 1169279.3.1203_42.peg

7. Transketolase (TKT1), EC 2.2.1.1
   alpha-D-Ribose 5-phosphate + D-xylulose 5-phosphate(2-) ⇌ Glyceraldehyde 3-phosphate + Sedoheptulose 7-phosphate  (cytosol)
   Genes: 1169279.3.1203_42.peg

8. ATPSedoheptulose 7-phosphate 1-phosphotransferase (PFK_3), EC 2.7.1.11
   ATP + Sedoheptulose 7-phosphate → ADP + H+ + Sedoheptulose 1,7-bisphosphate  (cytosol)
   Genes: WQ1_RS15430

9. 2-Deoxy-D-Ribose 1-Phosphate 1, 5-Phosphomutase Ec:5.4.2.7 (r0570)
   2-Deoxy-D-ribose 1-phosphate ⇌ 2-deoxy-D-ribose 5-phosphate(2-)  (cytosol)
   Genes: WQ1_RS03700

10. beta-D-Glucose-6-phosphateNADP+ 1-oxoreductase (G6PBDH), EC 1.1.1.49
   beta-D-glucose 6-phosphate + NADP+ ⇌ 6-phospho-D-glucono-1,5-lactone + H+ + NADPH  (cytosol)
   Genes: 1169279.3.2429_46.peg

11. 6-Phosphogluconolactonase (PGL), EC 3.1.1.31
   6-phospho-D-glucono-1,5-lactone + H2O → 6-Phospho-D-gluconate + H+  (cytosol)
   Genes: 1169279.3.1943_32.peg

12. Phosphogluconate Dehydrogenase (GND), EC 1.1.1.351, 1.1.1.44
   6-Phospho-D-gluconate + NADP+ → CO2 + NADPH + D-ribulose 5-phosphate(2-)  (cytosol)
   Genes: 1169279.3.1400_18.peg or 1169279.3.2308_18.peg

13. Ribulose 5-Phosphate 3-Epimerase (RPE), EC 5.1.3.1
   D-ribulose 5-phosphate(2-) ⇌ D-xylulose 5-phosphate(2-)  (cytosol)
   Genes: WQ1_RS11675 or WQ1_RS11970

14. D-Xylulose 5-phosphate D-glyceraldehyde-3-phosphate-lyase (XU5PG3PL), EC 4.1.2.22
   phosphate + D-xylulose 5-phosphate(2-) → Acetyl phosphate + Glyceraldehyde 3-phosphate + H2O  (cytosol)
   Genes: WQ1_RS11040

15. Ribose-5-Phosphate Isomerase (RPI), EC 5.3.1.6
   alpha-D-Ribose 5-phosphate ⇌ D-ribulose 5-phosphate(2-)  (cytosol)
   Genes: 1169279.3.76_39.peg

16. glucose 6-phosphate dehydrogenase (G6PDH2)
   D-Glucose 6-phosphate + NADP+ → 6-phospho-D-glucono-1,5-lactone + H+ + NADPH  (cytosol)
   Genes: 1169279.3.2429_46.peg

17. gluconokinase (GNK), EC 2.7.1.12
   ATP + D-gluconate → 6-Phospho-D-gluconate + ADP + H+  (cytosol)
   Genes: WQ1_RS12390

18. beta-D-Glucose:NAD+ 1-oxoreductase (GNOX), EC 1.1.1.47
   beta D-glucose + NAD+ ⇌ Gluconolactone + H+ + NADH  (cytosol)
   Genes: 1169279.3.1374_16.peg or 1169279.3.1604_16.peg

19. beta-D-Glucose:NADP+ 1-oxoreductase (GNOXy), EC 1.1.1.47
   beta D-glucose + NADP+ ⇌ Gluconolactone + H+ + NADPH  (cytosol)
   Genes: 1169279.3.1374_16.peg or 1169279.3.1604_16.peg

20. Phosphopentomutase (PPM), EC 5.4.2.-, 5.4.2.2, 5.4.2.7
   alpha-D-Ribose 1-phosphate ⇌ alpha-D-Ribose 5-phosphate  (cytosol)
   Genes: WQ1_RS03700

21. Phosphoribosylpyrophosphate Synthetase (PRPPS), EC 2.7.6.1
   ATP + alpha-D-Ribose 5-phosphate ⇌ AMP + H+ + 5-Phospho-alpha-D-ribose 1-diphosphate  (cytosol)
   Genes: WQ1_RS12050 or WQ1_RS05865

22. Ribokinase (RBK), EC 2.7.1.15
   ATP + D-ribose → ADP + H+ + alpha-D-Ribose 5-phosphate  (cytosol)
   Genes: WQ1_RS05395

23. D-Ribulokinase (RBK_D), EC 2.7.1.47
   ATP + D-ribulose → ADP + H+ + D-ribulose 5-phosphate(2-)  (cytosol)
   Genes: WQ1_RS13545

24. L-ribulokinase (L-ribulose) (RBK_L1), EC 2.7.1.16
   ATP + L-Ribulose → ADP + H+ + L-Ribulose 5-phosphate  (cytosol)
   Genes: WQ1_RS13545